Model Exported from COBRA Toolbox (emilpaulitz/PCM): MetaCyc:cyanate degradation
Organism: an organism or community that the file does not name
3 reactions and 1 gene.

- H+, proton + Bicarbonate + Cyanate => Carbamate + CO2, carbon dioxide in the chloroplast. carbamate hydro-lyase;, no gene assigned. Evidence and GPR from Uniprot or BRENDA
- H2O, water + CO2, carbon dioxide => H+, proton + Bicarbonate in the chloroplast. carbonate hydro-lyase (carbon-dioxide-forming) (reversible) (EC 4.2.1.1), encoded by ATZin9_3G10600.
- H+, proton + Bicarbonate => H2O, water + CO2, carbon dioxide in the chloroplast. carbonate hydro-lyase (carbon-dioxide-forming) (EC 4.2.1.1), encoded by ATZin9_3G10600.